One subsystem of 1496.6000.PATRIC.KEGGprot.bhi (csbl/cdifficile_diet_interactions), a genome-scale metabolic model of an organism or community that the file does not name: 8 reactions and 16 genes.
The model file names no subsystems; reactions are grouped by the subsystem or pathway that their identifiers have in BiGG, VMH, KEGG or MetaCyc, so a group may be only a fragment of its pathway.
Gene identifiers with a prefix, such as cdc:CD196_2134, appear to be sequence matches in KEGG and can belong to other species.

- Xylitol + NAD <-> D-Lyxulose + NADH + H+ in the cytosol. 2,3-cis-polyol(DPN) dehydrogenase (C3-5) (EC 1.1.1.9), encoded by cdc:CD196_2134 or cdf:CD630_04900 or cdf:CD630_23240 or cdf:CD630_23230.
- alpha-D-Xylose <-> D-Lyxulose in the cytosol. D-xylose aldose-ketose-isomerase (EC 5.3.1.5), encoded by cdf:CD630_30640.
- ATP + D-Lyxulose <-> ADP + H+ + D-Xylulose5-phosphate in the cytosol. Xylulokinase (EC 2.7.1.17), encoded by cdf:CD630_30650.
- L-ribulose-5-phosphate <-> D-Xylulose5-phosphate in the cytosol. L-ribulose-5-phosphate 4-epimerase (EC 5.1.3.4), encoded by cdf:CD630_22780.
- 2,5-Dioxopentanoate + H2O + NADP <-> NADPH + 2-Oxoglutarate + 2 H+ in the cytosol. 2,5-dioxopentanoate:NADP+ 5-oxidoreductase (EC 1.2.1.26, 1.2.1.3), encoded by cdf:CD630_22060.
- 2-Dehydro-3-deoxy-D-xylonate <-> Glycolaldehyde + Pyruvate in the cytosol. 2-Dehydro-3-Deoxy-D-Pentonate Glycolaldehyde-Lyase (Pyruvate-Forming) (EC 4.1.2.28), encoded by cdf:CD630_30000 or lrs:PX52LOC_00995.
- UTP + Glucose-1-phosphate <-> PPi + UDP-glucose in the cytosol. GALU (EC 2.7.7.9), encoded by cdc:CD196_2556 or cdf:CD630_34880.
- D-Altronate -> 2-keto-3-deoxygluconate + H2O in the cytosol. D-Altronate Hydro-Lyase (2-Dehydro-3-Deoxy-D-Gluconate-Forming) (EC 4.2.1.7), encoded by cdf:CD630_30020 or cdf:CD630_28720 or cdf:CD630_30030 or cdf:CD630_28710.

Subsystem: Pentose and glucuronate interconversions